AC (cumbof/muODE): PWY3O-1743
Organism: an organism or community that the file does not name
3 reactions and 2 genes.

1. ATP:D-mannose 6-phosphotransferase (rxn00975_c0), EC 2.7.1.1, 2.7.1.2
   ATP + D-Mannose => H+ + ADP + D-mannose-6-phosphate  (cytosol)
   Genes: CP102254_1_2760
   KEGG R01326; MetaNetX MNXR95795

2. D-mannose-6-phosphate aldose-ketose-isomerase (rxn00559_c0), EC 5.3.1.8
   D-mannose-6-phosphate <=> D-fructose-6-phosphate  (cytosol)
   Genes: CP102254_1_1257
   KEGG R00772; MetaNetX MNXR106679

3. D-mannose-6-phosphate aldose-ketose-isomerase (rxn15270_c0), EC 5.3.1.8
   D-mannose-6-phosphate <=> 6-O-phosphonato-beta-D-fructofuranose  (cytosol)
   Genes: CP102254_1_1257

Genes: CP102254_1_1257, CP102254_1_2760